A KEGG organism pathway
Organism: Xanthomonas oryzae pv. oryzae MAFF 311018 (Prokaryotes > Bacteria > other Gammaproteobacteria > Xanthomonas)
The steps and any description are KEGG's general ones. This genome's genes are matched to them by orthology.

[Reactions]
  L-Tyrosine => L-Tyrosyl-tRNA(Tyr). ATP + L-Tyrosine + tRNA(Tyr) <=> AMP + Diphosphate + L-Tyrosyl-tRNA(Tyr) (R02918, EC 6.1.1.1). Catalysed by tyrosyl-tRNA synthetase: XOO0480.
  L-Alanine => L-Alanyl-tRNA. ATP + L-Alanine + tRNA(Ala) <=> AMP + Diphosphate + L-Alanyl-tRNA (R03038, EC 6.1.1.7). Catalysed by alanyl-tRNA synthetase: XOO2791.
  L-Arginine => L-Arginyl-tRNA(Arg). ATP + L-Arginine + tRNA(Arg) <=> AMP + Diphosphate + L-Arginyl-tRNA(Arg) (R03646, EC 6.1.1.19). Catalysed by arginyl-tRNA synthetase: XOO0461.
  L-Asparagine => L-Asparaginyl-tRNA(Asn). ATP + L-Asparagine + tRNA(Asn) <=> AMP + Diphosphate + L-Asparaginyl-tRNA(Asn) (R03648, EC 6.1.1.22). Catalysed by asparaginyl-tRNA synthetase: XOO2296.
  L-Cysteine => L-Cysteinyl-tRNA(Cys). ATP + L-Cysteine + tRNA(Cys) <=> AMP + Diphosphate + L-Cysteinyl-tRNA(Cys) (R03650, EC 6.1.1.16). Catalysed by cysteinyl-tRNA synthetase: XOO2524.
  L-Glutamine => Glutaminyl-tRNA. ATP + L-Glutamine + tRNA(Gln) <=> AMP + Diphosphate + Glutaminyl-tRNA (R03652, EC 6.1.1.18). Catalysed by glutaminyl-tRNA synthetase: XOO3505.
  Glycine => Glycyl-tRNA(Gly). ATP + Glycine + tRNA(Gly) <=> AMP + Diphosphate + Glycyl-tRNA(Gly) (R03654, EC 6.1.1.14). Catalysed by glycyl-tRNA synthetase alpha chain: XOO4143; glycyl-tRNA synthetase beta chain: XOO4142.
  L-Histidine => L-Histidyl-tRNA(His). ATP + L-Histidine + tRNA(His) <=> AMP + Diphosphate + L-Histidyl-tRNA(His) (R03655, EC 6.1.1.21). Catalysed by histidyl-tRNA synthetase: XOO2114.
  L-Isoleucine => L-Isoleucyl-tRNA(Ile). ATP + L-Isoleucine + tRNA(Ile) <=> AMP + Diphosphate + L-Isoleucyl-tRNA(Ile) (R03656, EC 6.1.1.5). Catalysed by isoleucyl-tRNA synthetase: XOO1512.
  L-Leucine => L-Leucyl-tRNA. ATP + L-Leucine + tRNA(Leu) <=> AMP + Diphosphate + L-Leucyl-tRNA (R03657, EC 6.1.1.4). Catalysed by leucyl-tRNA synthetase: XOO3142.
  L-Lysine => L-Lysyl-tRNA. ATP + L-Lysine + tRNA(Lys) <=> AMP + Diphosphate + L-Lysyl-tRNA (R03658, EC 6.1.1.6). Catalysed by lysyl-tRNA synthetase, class II: XOO2726.
  L-Methionine => L-Methionyl-tRNA. ATP + L-Methionine + tRNA(Met) <=> AMP + Diphosphate + L-Methionyl-tRNA (R03659, EC 6.1.1.10). Catalysed by methionyl-tRNA synthetase: XOO1823.
  L-Methionyl-tRNA + 10-Formyltetrahydrofolate <=> Tetrahydrofolate + N-Formylmethionyl-tRNA (R03940, EC 2.1.2.9). Catalysed by methionyl-tRNA formyltransferase: XOO0547.
  L-Phenylalanine => L-Phenylalanyl-tRNA(Phe). ATP + L-Phenylalanine + tRNA(Phe) <=> AMP + Diphosphate + L-Phenylalanyl-tRNA(Phe) (R03660, EC 6.1.1.20). Catalysed by phenylalanyl-tRNA synthetase alpha chain: XOO3023; phenylalanyl-tRNA synthetase beta chain: XOO3022.
  L-Proline => L-Prolyl-tRNA(Pro). ATP + L-Proline + tRNA(Pro) <=> AMP + Diphosphate + L-Prolyl-tRNA(Pro) (R03661, EC 6.1.1.15). Catalysed by prolyl-tRNA synthetase: XOO0737.
  L-Serine => L-Seryl-tRNA(Ser). ATP + L-Serine + tRNA(Ser) <=> AMP + Diphosphate + L-Seryl-tRNA(Ser) (R03662, EC 6.1.1.11). Catalysed by seryl-tRNA synthetase: XOO1988.
  L-Threonine => L-Threonyl-tRNA(Thr). ATP + L-Threonine + tRNA(Thr) <=> AMP + Diphosphate + L-Threonyl-tRNA(Thr) (R03663, EC 6.1.1.3). Catalysed by threonyl-tRNA synthetase: XOO3027.
  L-Tryptophan => L-Tryptophanyl-tRNA(Trp). ATP + L-Tryptophan + tRNA(Trp) <=> AMP + Diphosphate + L-Tryptophanyl-tRNA(Trp) (R03664, EC 6.1.1.2). Catalysed by tryptophanyl-tRNA synthetase: XOO0401.
  L-Valine => L-Valyl-tRNA(Val). ATP + L-Valine + tRNA(Val) <=> AMP + Diphosphate + L-Valyl-tRNA(Val) (R03665, EC 6.1.1.9). Catalysed by valyl-tRNA synthetase: XOO0757.
  L-Aspartate => L-Aspartyl-tRNA(Asp). tRNA(Asp) + L-Aspartate + ATP <=> L-Aspartyl-tRNA(Asp) + Diphosphate + AMP (R05577, EC 6.1.1.12). Catalysed by aspartyl-tRNA synthetase: XOO1540.
  L-Glutamate => L-Glutamyl-tRNA(Glu). tRNA(Glu) + L-Glutamate + ATP <=> L-Glutamyl-tRNA(Glu) + Diphosphate + AMP (R05578, EC 6.1.1.17). Catalysed by glutamyl-tRNA synthetase: XOO1394.
  L-Serine => L-Seryl-tRNA(Sec). ATP + L-Serine + tRNA(Sec) <=> AMP + Diphosphate + L-Seryl-tRNA(Sec) (R08218, EC 6.1.1.11). Catalysed by seryl-tRNA synthetase: XOO1988.

[Other genes on the map]
  XOOr41: tRNA-Ala [K14218]
  XOOr36: tRNA-Ala [K14218]
  XOOr38: tRNA-Ala [K14218]
  XOOr02: tRNA-Ala [K14218]
  XOOr09: tRNA-Ala [K14218]
  XOOr07: tRNA-Arg [K14219]
  XOOr16: tRNA-Arg [K14219]
  XOOr42: tRNA-Arg [K14219]
  XOOr43: tRNA-Arg [K14219]
  XOOr29: tRNA-Arg [K14219]
  XOOr49: tRNA-Asn [K14220]
  XOOr21: tRNA-Asp [K14221]
  XOOr22: tRNA-Asp [K14221]
  XOOr31: tRNA-Cys [K14222]
  XOOr59: tRNA-Gln [K14223]
  XOOr57: tRNA-Gln [K14223]
  XOOr35: tRNA-Glu [K14224]
  XOOr37: tRNA-Glu [K14224]
  XOOr39: tRNA-Glu [K14224]
  XOOr55: tRNA-Gly [K14225]
  XOOr30: tRNA-Gly [K14225]
  XOOr32: tRNA-Gly [K14225]
  XOOr52: tRNA-Gly [K14225]
  XOOr17: tRNA-His [K14226]
  XOOr03: tRNA-Ile [K14227]
  XOOr10: tRNA-Ile [K14227]
  XOOr34: tRNA-Leu [K14228]
  XOOr27: tRNA-Leu [K14228]
  XOOr33: tRNA-Leu [K14228]
  XOOr45: tRNA-Leu [K14228]
  XOOr51: tRNA-Leu [K14228]
  XOOr19: tRNA-Leu [K14228]
  XOOr18: tRNA-Lys [K14229]
  XOOr26: tRNA-Lys [K14229]
  XOOr13: tRNA-Met [K14230]
  XOOr50: tRNA-Met [K14230]
  XOOr58: tRNA-Met [K14230]
  XOOr46: tRNA-Phe [K14231]
  XOOr15: tRNA-Pro [K14232]
  XOOr40: tRNA-Pro [K14232]
  XOOr47: tRNA-Pro [K14232]
  XOOr23: tRNA-Ser [K14233]
  XOOr24: tRNA-Ser [K14233]
  XOOr28: tRNA-Ser [K14233]
  XOOr44: tRNA-Ser [K14233]
  XOOr06: tRNA-Thr [K14234]
  XOOr54: tRNA-Thr [K14234]
  XOOr25: tRNA-Thr [K14234]
  XOOr53: tRNA-Trp [K14235]
  XOOr56: tRNA-Tyr [K14236]
  XOOr20: tRNA-Val [K14237]
  XOOr14: tRNA-Val [K14237]
  XOOr48: tRNA-Val [K14237]

[Compounds on the reference map, across all species]
L-Glutamate; Glycine; L-Alanine; L-Lysine; L-Aspartate; L-Arginine; L-Glutamine; L-Serine; L-Methionine; L-Tryptophan; L-Phenylalanine; L-Tyrosine; L-Cysteine; Tetrahydrofolate; L-Leucine; L-Histidine; L-Proline; L-Asparagine; L-Valine; L-Threonine; 10-Formyltetrahydrofolate; L-Isoleucine; L-Alanyl-tRNA; O-Phospho-L-serine; L-Lysyl-tRNA; L-Leucyl-tRNA; L-Arginyl-tRNA(Arg); Glutaminyl-tRNA; Glycyl-tRNA(Gly); L-Methionyl-tRNA; L-Seryl-tRNA(Ser); L-Valyl-tRNA(Val); L-Prolyl-tRNA(Pro); L-Tyrosyl-tRNA(Tyr); L-Aspartyl-tRNA(Asp); L-Glutamyl-tRNA(Glu); L-Histidyl-tRNA(His); L-Threonyl-tRNA(Thr); L-Cysteinyl-tRNA(Cys); L-Isoleucyl-tRNA(Ile); N-Formylmethionyl-tRNA; L-Asparaginyl-tRNA(Asn); L-Phenylalanyl-tRNA(Phe); L-Tryptophanyl-tRNA(Trp); L-Glutamyl-tRNA(Gln); L-Aspartyl-tRNA(Asn); L-Seryl-tRNA(Sec); L-Selenocysteinyl-tRNA(Sec); L-Pyrrolysine; O-Phosphoseryl-tRNA(Sec); O-Phosphoseryl-tRNA(Cys); L-Pyrrolysyl-tRNA(Pyl)

This pathway is Aminoacyl-tRNA biosynthesis - Xanthomonas oryzae pv. oryzae MAFF 311018.
KEGG pathway xom00970
Class: Genetic Information Processing > Translation
